Pentose phosphate pathway in an organism or community that the file does not name
Subsystem of E. coli iJR904 (bioasp/meneco-pp), a genome-scale metabolic model of an organism or community that the file does not name. It holds 8 reactions.
The model file names no subsystems; reactions are grouped by the subsystem or pathway that their identifiers have in BiGG, VMH, KEGG or MetaCyc, so a group may be only a fragment of its pathway.

reaction | equation | compartment | EC | gene rule | PMID
G6PDH2r: Glucose 6-phosphate dehydrogenase | D-Glucose 6-phosphate + NADP+ ⇌ H+ + NADPH + 6-phospho-D-glucono-1,5-lactone | cytosol | 1.1.1.363, 1.1.1.49 | - | -
PGL: 6-phosphogluconolactonase | 6-phospho-D-glucono-1,5-lactone + H2O → H+ + 6-Phospho-D-gluconate | cytosol | 3.1.1.31 | - | -
EDD: 6-phosphogluconate dehydratase | 6-Phospho-D-gluconate → 2-Dehydro-3-deoxy-D-gluconate 6-phosphate + H2O | cytosol | 4.2.1.12 | - | -
EDA: 2-dehydro-3-deoxy-phosphogluconate aldolase | 2-Dehydro-3-deoxy-D-gluconate 6-phosphate → Pyruvate + Glyceraldehyde 3-phosphate | cytosol | 4.1.2.14, 4.1.2.55 | - | -
TALA: Transaldolase | Glyceraldehyde 3-phosphate + Sedoheptulose 7-phosphate ⇌ D-Fructose 6-phosphate + D-Erythrose 4-phosphate | cytosol | 2.2.1.2 | - | -
TKT2: Transketolase | D-Erythrose 4-phosphate + xu5p-D ⇌ D-Fructose 6-phosphate + Glyceraldehyde 3-phosphate | cytosol | 2.2.1.1 | - | -
RPI: Ribose-5-phosphate isomerase | Alpha-D-Ribose 5-phosphate ⇌ ru5p-D | cytosol | 5.3.1.6 | - | -
RPE: Ribulose 5-phosphate 3-epimerase | ru5p-D ⇌ xu5p-D | cytosol | 5.1.3.1 | - | -